oxidativeethanoldegradationIII in an organism or community that the file does not name
Subsystem of Oxford Tomato Core Model (taritkonuntakiet/dphil-fba-models), a genome-scale metabolic model of an organism or community that the file does not name. It holds 5 reactions.

- NAD + H2O + Acetaldehyde => 2 H+ + NADH + Acetate in the mitochondrion. RXN66-3:NIL (EC 1.2.1.3), no gene assigned.
- CO-A + 0.9 ATP + Acetate + 0.1 aATP => 0.45 bPPI + 0.55 H+ + AMP + ACETYL-COA + 0.55 PPi in the plastid. ACETATE--COA-LIGASE-RXN:acetate--CoA ligase (EC 6.2.1.1), no gene assigned.
- CO-A + Acetate + 0.65 ATP + 0.35 aATP => ACETYL-COA + AMP + 0.35 aPPI + 0.65 PPi in the peroxisome. ACETATE--COA-LIGASE-RXN:acetate--CoA ligase (EC 6.2.1.1), no gene assigned.
- HYDROGEN-PEROXIDE + Ethanol => 2 H2O + Acetaldehyde in the cytoplasm. RXN66-1:NIL (EC 1.11.1.6), no gene assigned.
- NAD + H2O + Acetaldehyde => 2 H+ + Acetate + NADH in the cytoplasm. RXN66-3:NIL (EC 1.2.1.3), no gene assigned.